Model Exported from COBRA Toolbox (emilpaulitz/PCM): MetaCyc:L-glutamate degradation IV
Organism: an organism or community that the file does not name
3 reactions.

1. succinate-semialdehyde:NAD+ oxidoreductase, EC 1.2.1.16, 1.2.1.24
   H2O, water + NAD+ + Succinate semialdehyde -> NADH + H+, proton + Succinate  (chloroplast)
   Rhea 13217, 13218; KEGG R00713; MetaNetX MNXR104540
   Note: Evidence and GPR from Uniprot or BRENDA

2. 4-aminobutanoate:2-oxoglutarate aminotransferase, EC 2.6.1.19
   alpha-Ketoglutarate, 2-Oxoglutarate + H+, proton + 4-Aminobutanoate <-> Glutamate + Succinate semialdehyde  (chloroplast)
   Rhea 23352, 23353; KEGG R01648; MetaNetX MNXR95186
   Note: Evidence and GPR from Uniprot or BRENDA

3. L-glutamate 1-carboxy-lyase (4-aminobutanoate-forming), EC 4.1.1.15
   Glutamate + H+, proton -> CO2, carbon dioxide + 4-Aminobutanoate  (chloroplast)
   Rhea 17785, 17786; KEGG R00261; MetaNetX MNXR95942
   Note: Evidence and GPR from Uniprot or BRENDA